Alanine and aspartate metabolism in Lactobacillus rhamnosus GG ATCC 53103
Subsystem of AGORA2 Lactobacillus rhamnosus GG ATCC 53103, a genome-scale metabolic model of Lactobacillus rhamnosus GG ATCC 53103, version 2.01. It holds 8 reactions and 13 genes.
Reactions are grouped by the subsystem they have in other AGORA2 strains.

1. Alanine Racemase, EC 5.1.1.1
   L-alanine ⇌ D-alanine  (cytoplasm)
   Genes: 568703.3.2544.peg

2. D-alanine--D-alanine ligase (EC 6.3.2.4)
   2 D-alanine + ATP → ADP + D-Alanyl-D-alanine + H+ + phosphate  (cytoplasm)
   Genes: 568703.33.peg.154

3. Argininosuccinate Lyase, EC 4.3.2.1
   N(omega)-(L-Arginino)succinate ⇌ L-arginine + Fumarate  (cytoplasm)
   Genes: 568703.3.1072_25.peg or 568703.3.2836_26.peg

4. Argininosuccinate Synthase, EC 6.3.4.5
   L-aspartate + ATP + L-citrulline → AMP + N(omega)-(L-Arginino)succinate + H+ + Diphosphate  (cytoplasm)
   Genes: 568703.3.2835_23.peg

5. Asparagine Synthase (Glutamine-Hydrolysing), EC 6.3.5.4
   L-aspartate + ATP + L-glutamine + H2O → AMP + L-asparagine + L-glutamate + H+ + Diphosphate  (cytoplasm)
   Genes: 568703.3.2186_11.peg

6. L-Asparagine Amidohydrolase / Cyanoamino Acid Metabolism / Nitrogen Metabolism Ec:3.5.1.1 Ec:3.5.1.38
   L-asparagine + H2O → L-aspartate + Ammonium  (cytoplasm)
   Genes: 568703.3.2268_15.peg

7. L-aspartase, EC 4.3.1.1
   L-aspartate → Fumarate + Ammonium  (cytoplasm)
   Genes: 568703.33.peg.118 or 568703.33.peg.2170 or 568703.33.peg.2893

8. Aspartate Transaminase, EC 2.6.1.1
   2-Oxoglutarate + L-aspartate ⇌ L-glutamate + Oxaloacetate  (cytoplasm)
   Genes: 568703.3.1490.peg or 568703.3.2652.peg or 568703.3.353.peg

Genes: 568703.33.peg.154, 568703.3.2544.peg, 568703.3.1072_25.peg, 568703.3.2836_26.peg, 568703.3.2835_23.peg, 568703.3.2186_11.peg, 568703.33.peg.118, 568703.33.peg.2170, 568703.33.peg.2893, 568703.3.1490.peg, 568703.3.2652.peg, 568703.3.353.peg, 568703.3.2268_15.peg